Butanoate metabolism in Streptococcus pneumoniae TCH8431/19A
Subsystem of 525381.4 (emmamglass/PATHGENN), a genome-scale metabolic model of Streptococcus pneumoniae TCH8431/19A. It holds 4 reactions and 3 genes.
The model file names no subsystems; reactions are grouped by the subsystem or pathway that their identifiers have in BiGG, VMH, KEGG or MetaCyc, so a group may be only a fragment of its pathway.
Identifiers like snt:SPT_0472 are KEGG genes, often of other species, which seem to stand in for this genome's matching genes.

1. (R,R)-Butane-2,3-diol:NAD+ oxidoreductase (rxn02112_c), EC 1.1.1.4
   BDOH + NAD <-> ACTN + NADH + H+  (cytosol)
   Genes: snt:SPT_0472

2. butanal dehydrogenase (rxn34627_c), EC 1.2.1.10, 1.2.1.57, 1.2.1.87
   Butanal + NAD + CoA <-> Butyryl-CoA + NADH + H+  (cytosol)
   Genes: spd:SPD_1834

3. (S)-2-Hydroxy-2-Methyl-3-Oxobutanoate Carboxy-Lyase (rxn15383_c), EC 4.1.1.5
   H+ + (2S)-2-hydroxy-2-methyl-3-oxobutanoate -> CO2 + (-)-acetoin  (cytosol)
   Genes: snt:SPT_0882

4. (R)-Acetoin:NAD+ oxidoreductase (rxn15373_c), EC 1.1.1.303
   (-)-acetoin + NAD <-> DTYL + NADH + H+  (cytosol)
   Genes: snt:SPT_0472